# Biosynthesis of nucleotide sugars - Psittacula echo (Mauritius parakeet)
KEGG pathway pech01250
Organism: Psittacula echo (Mauritius parakeet) (Eukaryotes > Animals > Birds > Psittaciformes)
Genes are placed on KEGG's reference pathway by orthology. The organism may not use every step.
Only part of this genome's gene assignments is listed here.
Class: Pathway map

UDP-Glc biosynthesis, Glc => UDP-Glc (module M00549, partly present)
1) alpha-D-Glucose => alpha-D-Glucose 6-phosphate. ATP + alpha-D-Glucose <=> ADP + alpha-D-Glucose 6-phosphate (R01786, EC 2.7.1.1). Catalysed by hexokinase: LOC308223187 (308223187), LOC308223188 (308223188), HK3 (308225835), LOC308229983 (308229983).
2) alpha-D-Glucose 6-phosphate => D-Glucose 1-phosphate. D-Glucose 1-phosphate <=> alpha-D-Glucose 6-phosphate (R00959, EC 5.4.2.2). Catalysed by phosphoglucomutase: PGM1 (308223622).
3) D-Glucose 1-phosphate => UDP-glucose. Reaction R00289.

Further reactions
UDP-N-acetyl-alpha-D-glucosamine => N-Acetyl-D-mannosamine. UDP-N-acetyl-alpha-D-glucosamine + H2O <=> N-Acetyl-D-mannosamine + UDP (R00414, EC 3.2.1.183). Catalysed by bifunctional UDP-N-acetylglucosamine 2-epimerase / N-acetylmannosamine kinase: GNE (308232121).
N-Acetyl-D-mannosamine => N-Acetyl-D-mannosamine 6-phosphate. ATP + N-Acetyl-D-mannosamine <=> ADP + N-Acetyl-D-mannosamine 6-phosphate (R02705, EC 2.7.1.60). Catalysed by bifunctional UDP-N-acetylglucosamine 2-epimerase / N-acetylmannosamine kinase: GNE.
UDP-glucose => UDP-glucuronate. UDP-glucose + H2O + 2 NAD+ <=> UDP-glucuronate + 2 NADH + 2 H+ (R00286, EC 1.1.1.22). Catalysed by UDPglucose 6-dehydrogenase: UGDH (308228667).
D-Mannose => D-Mannose 6-phosphate. ATP + D-Mannose <=> ADP + D-Mannose 6-phosphate (R01326, EC 2.7.1.1). Catalysed by hexokinase: LOC308223187, LOC308223188, HK3, LOC308229983.
UDP-glucose <=> UDP-alpha-D-galactose (R00291, EC 5.1.3.2). Catalysed by UDP-glucose 4-epimerase: GALE (308228815).
D-Fructose => D-Fructose 6-phosphate. ATP + D-Fructose <=> ADP + D-Fructose 6-phosphate (R00760, EC 2.7.1.1). Catalysed by hexokinase: LOC308223187, LOC308223188, HK3, LOC308229983.
D-Glucosamine => D-Glucosamine 6-phosphate. ATP + D-Glucosamine <=> ADP + D-Glucosamine 6-phosphate (R01961, EC 2.7.1.1). Catalysed by hexokinase: LOC308223187, LOC308223188, HK3, LOC308229983.

Modules complete in this genome
GDP-Man biosynthesis, Man => GDP-Man (M01015)
